Cyanoamino acid metabolism in Streptococcus mutans LJ23
Subsystem of Path2Models BMID000000142231, a genome-scale metabolic model of Streptococcus mutans LJ23. It holds 3 reactions and 2 genes.
The model assigns no subsystems; reactions are grouped by the KEGG pathway of their KEGG reaction, so a group may be only a fragment of its pathway. Arrows are two-way because the pipeline did not curate directions.

- (6R)-5,10-methylenetetrahydrofolate + H2O + glycine ⇌ L-serine + (6S)-5,6,7,8-tetrahydrofolate in the intracellular. 5,10-Methylenetetrahydrofolate:glycine hydroxymethyltransferase (EC 2.1.2.1), encoded by SMULJ23_0953.
- NH4(+) + L-aspartate(1-) ⇌ L-asparagine zwitterion + H2O in the intracellular. L-Asparagine amidohydrolase (EC 3.5.1.1, 3.5.1.38, 3.5.5.4), encoded by SMULJ23_0327.
- H(+) + diphosphate(3-) + AMP + L-asparagine zwitterion ⇌ NH4(+) + ATP + L-aspartate(1-) in the intracellular. L-aspartate:ammonia ligase (AMP-forming) (EC 6.3.1.1, 6.3.5.4), encoded by SMULJ23_0327.